# Cardiolipin Biosynthesis CL(20:4(5Z,8Z,11Z,14Z)/20:5(5Z,8Z,11Z,14Z,17Z)/18:2(9Z,12Z)/20:5(5Z,8Z,11Z,14Z,17Z)) (SMP0251963)

Organism: Homo sapiens
Category: Metabolite Pathway / Metabolic

## Description
Cardiolipin (CL) is an important component of the inner mitochondrial membrane where it constitutes about 20% of the total lipid composition. It is essential for the optimal function of numerous enzymes that are involved in mitochondrial energy metabolism (Wikipedia). Cardiolipin biosynthesis occurs mainly in the mitochondria, but there also exists an alternative synthesis route for CDP-diacylglycerol that takes place in the endoplasmic reticulum. This second route may supplement this pathway. All membrane-localized enzymes are coloured dark green in the image. First, dihydroxyacetone phosphate (or glycerone phosphate) from glycolysis is used by the cytosolic enzyme glycerol-3-phosphate dehydrogenase [NAD(+)] to synthesize sn-glycerol 3-phosphate. Second, the mitochondrial outer membrane enzyme glycerol-3-phosphate acyltransferase esterifies an acyl-group to the sn-1 position of sn-glycerol 3-phosphate to form 1-acyl-sn-glycerol 3-phosphate (lysophosphatidic acid or LPA). Third, the enzyme 1-acyl-sn-glycerol-3-phosphate acyltransferase converts LPA into phosphatidic acid (PA or 1,2-diacyl-sn-glycerol 3-phosphate) by esterifying an acyl-group to the sn-2 position of the glycerol backbone. PA is then transferred to the inner mitochondrial membrane to continue cardiolipin synthesis. Fourth, magnesium-dependent phosphatidate cytidylyltransferase catalyzes the conversion of PA into CDP-diacylglycerol. Fifth, CDP-diacylglycerol--glycerol-3-phosphate 3-phosphatidyltransferase synthesizes phosphatidylglycerophosphate (PGP). Sixth, phosphatidylglycerophosphatase and protein-tyrosine phosphatase dephosphorylates PGP to form phosphatidylglycerol (PG). Last, cardiolipin synthase catalyzes the synthesis of cardiolipin by transferring a phosphatidyl group from a second CDP-diacylglycerol to PG. It requires a divalent metal cation cofactor.

## Proteins
Glycerol-3-phosphate dehydrogenase [NAD(+)], cytoplasmic (GPD1, P21695); 1-Acyl-sn-glycerol-3-phosphate acyltransferase epsilon (AGPAT5, Q9NUQ2); Phosphatidate cytidylyltransferase 2 (CDS2, O95674); CDP-diacylglycerol--glycerol-3-phosphate 3-phosphatidyltransferase, mitochondrial (PGS1, Q32NB8); Phosphatidylglycerophosphatase and protein-tyrosine phosphatase 1 (PTPMT1, Q8WUK0); Cardiolipin synthase (CRLS1, Q9UJA2); Glycerol-3-phosphate acyltransferase

## Genes in the diagram
GPAM

## Metabolites
Arachidonyl-CoA; CDP-DG(18:2(9Z,12Z)/20:5(5Z,8Z,11Z,14Z,17Z)); CDP-DG(20:4(5Z,8Z,11Z,14Z)/20:5(5Z,8Z,11Z,14Z,17Z)); Coenzyme A; Cytidine monophosphate; Cytidine triphosphate; Dihydroxyacetone phosphate; Eicosapentaenoyl-CoA; Glycerol 3-phosphate; Hydrogen Ion; LysoPA(20:4(5Z,8Z,11Z,14Z)/0:0); NAD; NADH; PA(20:4(5Z,8Z,11Z,14Z)/20:5(5Z,8Z,11Z,14Z,17Z)); PG(16:0/16:0); PGP(20:4(5Z,8Z,11Z,14Z)/20:5(5Z,8Z,11Z,14Z,17Z)); Phosphate; Pyrophosphate; Water

## Reactions among these elements
1. Dihydroxyacetone phosphate + NADH => Glycerol 3-phosphate + NAD; enzyme: Glycerol-3-phosphate dehydrogenase [NAD(+)], cytoplasmic (GPD1)
2. CDP-DG(20:4(5Z,8Z,11Z,14Z)/20:5(5Z,8Z,11Z,14Z,17Z)) + Glycerol 3-phosphate => PGP(20:4(5Z,8Z,11Z,14Z)/20:5(5Z,8Z,11Z,14Z,17Z)) + Cytidine monophosphate; enzyme: CDP-diacylglycerol--glycerol-3-phosphate 3-phosphatidyltransferase, mitochondrial
3. Arachidonyl-CoA + Glycerol 3-phosphate => Coenzyme A + LysoPA(20:4(5Z,8Z,11Z,14Z)/0:0); enzyme: Glycerol-3-phosphate acyltransferase (GPAM)
4. LysoPA(20:4(5Z,8Z,11Z,14Z)/0:0) + Eicosapentaenoyl-CoA => Coenzyme A + PA(20:4(5Z,8Z,11Z,14Z)/20:5(5Z,8Z,11Z,14Z,17Z)); enzyme: 1-Acyl-sn-glycerol-3-phosphate acyltransferase epsilon

## References
PMID 16678169, PMID 21173190, PMID 22409430, PMID 18238778, PMID 24549054, PMID 7772607, PMID 14702039, PMID 17974005